Methylglyoxal Metabolism in an organism or community that the file does not name
Subsystem of L_paracasei (cdanielmachado/carveme_paper), a genome-scale metabolic model of an organism or community that the file does not name. It holds 4 reactions and 6 genes.
The model file names no subsystems; reactions are grouped by the subsystem or pathway that their identifiers have in BiGG, VMH, KEGG or MetaCyc, so a group may be only a fragment of its pathway.

- Dihydroxyacetone phosphate => Methylglyoxal + Phosphate in the cytosol. Methylglyoxal synthase (EC 4.2.3.3), encoded by ATCCSD5275_01102 (can also be spontaneous).
- H+ + Methylglyoxal + NADPH => Acetol + NADP+ in the cytosol. Aldose reductase (methylglyoxal) (EC 1.1.1.-), encoded by ATCCSD5275_00116 or ATCCSD5275_01824 or ATCCSD5275_02466.
- Reduced glutathione + Methylglyoxal => (R)-S-Lactoylglutathione in the cytosol. Lactoylglutathione lyase (EC 4.4.1.5), encoded by ATCCSD5275_01416.
- H2O + (R)-S-Lactoylglutathione => Reduced glutathione + H+ + D-Lactate in the cytosol. Hydroxyacylglutathione hydrolase (EC 3.1.2.6), encoded by ATCCSD5275_02737.

Genes: ATCCSD5275_00116, ATCCSD5275_01824, ATCCSD5275_02466, ATCCSD5275_02737, ATCCSD5275_01416, ATCCSD5275_01102